Biosynthesis of cofactors - Streptomyces californicus (part 2 of 2)
KEGG pathway scal01240
Organism: Streptomyces californicus (Prokaryotes > Bacteria > Actinomycetota > Streptomyces)
Projected from a reference pathway through KEGG orthologs, so not all of it need apply to this organism.
Only part of this genome's gene assignments is listed here.

Pimeloyl-ACP biosynthesis, BioC-BioH pathway, malonyl-ACP => pimeloyl-ACP (module M00572, partly present)
(7) 3-Ketopimeloyl-[acp] methyl ester => 3-Hydroxypimeloyl-[acp] methyl ester. 3-Ketopimeloyl-[acp] methyl ester + NADPH + H+ <=> 3-Hydroxypimeloyl-[acp] methyl ester + NADP+ (R10120, EC 1.1.1.100). Catalysed by 3-oxoacyl-[acyl-carrier protein] reductase: fabG, I6J39_06345, I6J39_07170, I6J39_09865, I6J39_09870, I6J39_14050, I6J39_14320, I6J39_27115, I6J39_29435, I6J39_29715, I6J39_30035.
(8) 3-Hydroxypimeloyl-[acp] methyl ester => Enoylpimeloyl-[acp] methyl ester. 3-Hydroxypimeloyl-[acp] methyl ester <=> Enoylpimeloyl-[acp] methyl ester + H2O (R10121, EC 4.2.1.59). Catalysed by 3-hydroxyacyl-[acyl-carrier-protein] dehydratase: I6J39_30685, I6J39_30690.
(9) Enoylpimeloyl-[acp] methyl ester => Pimeloyl-[acyl-carrier protein] methyl ester. Reaction R10122.
(10) Pimeloyl-[acyl-carrier protein] methyl ester => Pimeloyl-[acyl-carrier protein]. Reaction R09725.

NAD biosynthesis, tryptophan => quinolinate => NAD (module M00912, partly present)
(1) L-Tryptophan => L-Formylkynurenine. L-Tryptophan + Oxygen <=> L-Formylkynurenine (R00678, EC 1.13.11.11). Catalysed by tryptophan 2,3-dioxygenase: I6J39_02310, I6J39_15640.
(2) L-Formylkynurenine => L-Kynurenine. Reaction R01959.
(3) L-Kynurenine => 3-Hydroxy-L-kynurenine. Reaction R01960.
(4) 3-Hydroxy-L-kynurenine => 3-Hydroxyanthranilate. 3-Hydroxy-L-kynurenine + H2O <=> 3-Hydroxyanthranilate + L-Alanine (R02668, EC 3.7.1.3). Catalysed by kynureninase: kynU (I6J39_15635), kynU (I6J39_28910).
(5) 3-Hydroxyanthranilate => 2-Amino-3-carboxymuconate semialdehyde. 3-Hydroxyanthranilate + Oxygen <=> 2-Amino-3-carboxymuconate semialdehyde (R02665, EC 1.13.11.6). Catalysed by 3-hydroxyanthranilate 3,4-dioxygenase: I6J39_28930.
(6) 2-Amino-3-carboxymuconate semialdehyde => Quinolinate. Quinolinate + H2O <=> 2-Amino-3-carboxymuconate semialdehyde (R04293). Non-enzymatic.
(7) Quinolinate => Nicotinate D-ribonucleotide. Reaction R03348 (I6J39_19660), as in step 3 of module M00115.
(8) Nicotinate D-ribonucleotide => Deamino-NAD+. Reaction R03005 (I6J39_10150), as in step 4 of module M00115.
(9) Deamino-NAD+ => NAD+. Reaction R00257 (I6J39_08310), as in step 5 of module M00115.

Thiamine biosynthesis, prokaryotes, AIR (+ DXP/glycine) => TMP/TPP (module M00895, partly present)
(1) Sulfur-carrier protein => Adenylyl-[sulfur-carrier protein]. Reaction R07459.
(2) Adenylyl-[sulfur-carrier protein] => Thiocarboxy-[sulfur-carrier protein]. Reaction R07461.
(3) New starting compound: Glycine => Iminoglycine. Glycine + Oxygen <=> Iminoglycine + Hydrogen peroxide (R07463, EC 1.4.3.19). Catalysed by glycine oxidase: thiO (I6J39_07650).
(4) 1-Deoxy-D-xylulose 5-phosphate + Iminoglycine + Thiocarboxy-[sulfur-carrier protein] => 2-[(2R,5Z)-2-Carboxy-4-methylthiazol-5(2H)-ylidene]ethyl phosphate. 1-Deoxy-D-xylulose 5-phosphate + Iminoglycine + Thiocarboxy-[sulfur-carrier protein] <=> 2-[(2R,5Z)-2-Carboxy-4-methylthiazol-5(2H)-ylidene]ethyl phosphate + Sulfur-carrier protein + 2 H2O (R10247, EC 2.8.1.10). Catalysed by thiazole synthase: I6J39_07660.
(5) 2-[(2R,5Z)-2-Carboxy-4-methylthiazol-5(2H)-ylidene]ethyl phosphate => 2-(2-Carboxy-4-methylthiazol-5-yl)ethyl phosphate. Reaction R09977.
(6) New starting compound: Aminoimidazole ribotide => 4-Amino-2-methyl-5-(phosphooxymethyl)pyrimidine. Aminoimidazole ribotide + S-Adenosyl-L-methionine <=> 4-Amino-2-methyl-5-(phosphooxymethyl)pyrimidine + 5'-Deoxyadenosine + L-Methionine + Formate + CO (R03472, EC 4.1.99.17). Catalysed by phosphomethylpyrimidine synthase: thiC (I6J39_17365).
(7) 4-Amino-2-methyl-5-(phosphooxymethyl)pyrimidine => 4-Amino-5-hydroxymethyl-2-methylpyrimidine diphosphate. ATP + 4-Amino-2-methyl-5-(phosphooxymethyl)pyrimidine <=> ADP + 4-Amino-5-hydroxymethyl-2-methylpyrimidine diphosphate (R04509, EC 2.7.4.7). Catalysed by hydroxymethylpyrimidine/phosphomethylpyrimidine kinase: thiD (I6J39_26155).
(8) 4-Amino-5-hydroxymethyl-2-methylpyrimidine diphosphate + 2-(2-Carboxy-4-methylthiazol-5-yl)ethyl phosphate => Thiamin monophosphate. 4-Amino-5-hydroxymethyl-2-methylpyrimidine diphosphate + 2-(2-Carboxy-4-methylthiazol-5-yl)ethyl phosphate <=> Thiamin monophosphate + Diphosphate + CO2 (R10712, EC 2.5.1.3). Catalysed by thiamine-phosphate pyrophosphorylase: I6J39_07630.
(9) Thiamin monophosphate => Thiamin diphosphate. ATP + Thiamin monophosphate <=> ADP + Thiamin diphosphate (R00617, EC 2.7.4.16). Catalysed by thiamine-monophosphate kinase: I6J39_26150.

Pantothenate biosynthesis, valine/L-aspartate => pantothenate (module M00119, partly present)
(1) L-Valine <=> 3-Methyl-2-oxobutanoic acid. L-Valine + 2-Oxoglutarate <=> 3-Methyl-2-oxobutanoic acid + L-Glutamate (R01214, EC 2.6.1.42). Catalysed by branched-chain amino acid aminotransferase: I6J39_04830, I6J39_25805.
(2) 3-Methyl-2-oxobutanoic acid => 2-Dehydropantoate. 5,10-Methylenetetrahydrofolate + 3-Methyl-2-oxobutanoic acid + H2O <=> Tetrahydrofolate + 2-Dehydropantoate (R01226, EC 2.1.2.11). Catalysed by 3-methyl-2-oxobutanoate hydroxymethyltransferase: panB (I6J39_08335).
(3) 2-Dehydropantoate => (R)-Pantoate. Reaction R02472.
(4) New starting compound: L-Aspartate => beta-Alanine. L-Aspartate <=> beta-Alanine + CO2 (R00489, EC 4.1.1.11). Catalysed by aspartate 1-decarboxylase: I6J39_27650, I6J39_32015.
(5) (R)-Pantoate + beta-Alanine => Pantothenate. ATP + (R)-Pantoate + beta-Alanine <=> AMP + Diphosphate + Pantothenate (R02473, EC 6.3.2.1). Catalysed by pantoate--beta-alanine ligase: I6J39_19650.

Molybdenum cofactor biosynthesis, GTP => molybdenum cofactor (module M00880, partly present)
(1) GTP => (8S)-3',8-Cyclo-7,8-dihydroguanosine 5'-triphosphate. GTP + S-Adenosyl-L-methionine + Reduced acceptor <=> (8S)-3',8-Cyclo-7,8-dihydroguanosine 5'-triphosphate + 5'-Deoxyadenosine + L-Methionine + Acceptor (R09394, EC 4.1.99.22). Catalysed by GTP 3',8-cyclase: moaA (I6J39_06295).
(2) (8S)-3',8-Cyclo-7,8-dihydroguanosine 5'-triphosphate => Precursor Z. (8S)-3',8-Cyclo-7,8-dihydroguanosine 5'-triphosphate + H2O <=> Precursor Z + Diphosphate (R11372, EC 4.6.1.17). Catalysed by cyclic pyranopterin monophosphate synthase: moaC (I6J39_13595).
(3) Precursor Z => Molybdopterin. Precursor Z + 2 Thiocarboxy-[sulfur-carrier protein] <=> Molybdopterin + 2 Sulfur-carrier protein (R09395, EC 2.8.1.12). Catalysed by molybdopterin synthase catalytic subunit: I6J39_24135.
(4) Molybdopterin => Adenylated molybdopterin. Reaction R09726.
(5) Adenylated molybdopterin => Molybdoenzyme molybdenum cofactor. Adenylated molybdopterin + Molybdate <=> Molybdoenzyme molybdenum cofactor + AMP + H2O (R09735, EC 2.10.1.1). Catalysed by molybdopterin molybdotransferase: I6J39_13600, I6J39_16440.

C1-unit interconversion, prokaryotes (module M00140, partly present)
(1) Tetrahydrofolate => 5,10-Methylenetetrahydrofolate. 5,10-Methylenetetrahydrofolate + Glycine + H2O <=> Tetrahydrofolate + L-Serine (R00945, EC 2.1.2.1). Catalysed by glycine hydroxymethyltransferase: I6J39_24785, I6J39_24870, I6J39_25515.
(2) 5,10-Methylenetetrahydrofolate <=> 5,10-Methenyltetrahydrofolate. 5,10-Methylenetetrahydrofolate + NADP+ <=> 5,10-Methenyltetrahydrofolate + NADPH (R01220, EC 1.5.1.5). Catalysed by methylenetetrahydrofolate dehydrogenase (NADP+) / methenyltetrahydrofolate cyclohydrolase: I6J39_21340, I6J39_22105.
(3) 5,10-Methenyltetrahydrofolate <=> 10-Formyltetrahydrofolate. 5,10-Methenyltetrahydrofolate + H2O <=> 10-Formyltetrahydrofolate + H+ (R01655, EC 3.5.4.9). Catalysed by methylenetetrahydrofolate dehydrogenase (NADP+) / methenyltetrahydrofolate cyclohydrolase: I6J39_21340, I6J39_22105.
(4) 10-Formyltetrahydrofolate => Tetrahydrofolate. Reaction R00943.

Lipoic acid biosynthesis, plants and bacteria, octanoyl-ACP => dihydrolipoyl-E2/H (module M00881, partly present)
(1) Octanoyl-[acp] => [Lipoyl-carrier protein E2]-N6-octanoyl-L-lysine. Reaction R12427.
(2) [Lipoyl-carrier protein E2]-N6-octanoyl-L-lysine => Enzyme N6-(dihydrolipoyl)lysine. [Lipoyl-carrier protein E2]-N6-octanoyl-L-lysine + [Fe-S] cluster scaffold protein carrying a [4Fe-4S]2+ cluster + 2 S-Adenosyl-L-methionine + 2 Reduced [2Fe-2S] ferredoxin + 8 H+ <=> Enzyme N6-(dihydrolipoyl)lysine + [Fe-S] cluster scaffold protein + 2 Hydrogen sulfide + 4 Fe2+ + 2 L-Methionine + 2 5'-Deoxyadenosine + 2 Oxidized [2Fe-2S] ferredoxin (R12423, EC 2.8.1.8). Catalysed by lipoyl synthase: lipA (I6J39_08035).
(3) From the substrate of step 1: Octanoyl-[acp] => [Glycine cleavage system H]-N6-octanoyl-L-lysine. Reaction R12428.
(4) [Glycine cleavage system H]-N6-octanoyl-L-lysine => Dihydrolipoylprotein. [Glycine cleavage system H]-N6-octanoyl-L-lysine + [Fe-S] cluster scaffold protein carrying a [4Fe-4S]2+ cluster + 2 S-Adenosyl-L-methionine + 2 Reduced [2Fe-2S] ferredoxin + 8 H+ <=> Dihydrolipoylprotein + [Fe-S] cluster scaffold protein + 2 Hydrogen sulfide + 4 Fe2+ + 2 L-Methionine + 2 5'-Deoxyadenosine + 2 Oxidized [2Fe-2S] ferredoxin (R12424, EC 2.8.1.8). Catalysed by lipoyl synthase: lipA.

Further reactions
- Cobalt-sirohydrochlorin => Cobalt-factor III. Cobalt-sirohydrochlorin + S-Adenosyl-L-methionine <=> Cobalt-factor III + S-Adenosyl-L-homocysteine (R05808, EC 2.1.1.151). Catalysed by precorrin-2 C20-methyltransferase / precorrin-3B C17-methyltransferase: I6J39_18020.
- Cobalt-precorrin 4 => Cobalt-precorrin 5A. Cobalt-precorrin 4 + S-Adenosyl-L-methionine <=> Cobalt-precorrin 5A + S-Adenosyl-L-homocysteine (R05810, EC 2.1.1.271). Catalysed by precorrin-4/cobalt-precorrin-4 C11-methyltransferase: cobM.
- Cobalt-precorrin 5B => Cobalt-precorrin 6. Cobalt-precorrin 5B + S-Adenosyl-L-methionine <=> Cobalt-precorrin 6 + S-Adenosyl-L-homocysteine (R07773, EC 2.1.1.195). Catalysed by cobalt-precorrin-5B (C1)-methyltransferase: I6J39_18010.
- Cobalt-precorrin 6 => Cobalt-dihydro-precorrin 6. Cobalt-precorrin 6 + NADH + H+ <=> Cobalt-dihydro-precorrin 6 + NAD+ (R05812, EC 1.3.1.106). Catalysed by precorrin-6A/cobalt-precorrin-6A reductase: I6J39_18015.
- Cobalt-dihydro-precorrin 6 => Cobalt-precorrin 7. Cobalt-dihydro-precorrin 6 + S-Adenosyl-L-methionine <=> Cobalt-precorrin 7 + S-Adenosyl-L-homocysteine + CO2 (R07774, EC 2.1.1.196). Catalysed by precorrin-6B C5,15-methyltransferase / cobalt-precorrin-6B C5,C15-methyltransferase: cbiE, I6J39_17970.
- Cobalt-precorrin 7 => Cobalt-precorrin 8. Cobalt-precorrin 7 + S-Adenosyl-L-methionine <=> Cobalt-precorrin 8 + S-Adenosyl-L-homocysteine (R07775, EC 2.1.1.289). Catalysed by precorrin-6B C5,15-methyltransferase / cobalt-precorrin-6B C5,C15-methyltransferase: cbiE, I6J39_17970.
- Cobalt-precorrin 8 <=> Cobyrinate (R05814, EC 5.4.99.60). Catalysed by precorrin-8X/cobalt-precorrin-8 methylmutase: I6J39_18025.
- Cobyrinate => Cob(II)yrinate a,c diamide. Cobyrinate + 2 L-Glutamine + 2 ATP + 2 H2O <=> Cob(II)yrinate a,c diamide + 2 L-Glutamate + 2 ADP + 2 Orthophosphate (R05815, EC 6.3.5.11). Catalysed by cobyrinic acid a,c-diamide synthase: I6J39_06450.
- Demethylmenaquinol => Menaquinol. Demethylmenaquinol + S-Adenosyl-L-methionine <=> Menaquinol + S-Adenosyl-L-homocysteine (R09736, EC 2.1.1.163). Catalysed by demethylmenaquinone methyltransferase / 2-methoxy-6-polyprenyl-1,4-benzoquinol methylase: I6J39_20770.
- 4-Hydroxybenzoate + all-trans-Polyprenyl diphosphate => 4-Hydroxy-3-polyprenylbenzoate. all-trans-Polyprenyl diphosphate + 4-Hydroxybenzoate <=> 4-Hydroxy-3-polyprenylbenzoate + Diphosphate (R05000, EC 2.5.1.39). Catalysed by 4-hydroxybenzoate polyprenyltransferase: I6J39_14125.
- 4-Hydroxy-3-polyprenylbenzoate => 2-Polyprenylphenol. 2-Polyprenylphenol + CO2 <=> 4-Hydroxy-3-polyprenylbenzoate (R04985, EC 4.1.1.98). Catalysed by 4-hydroxy-3-polyprenylbenzoate decarboxylase: I6J39_14130; flavin prenyltransferase: I6J39_14115, I6J39_31770.
- 2-Methoxy-6-all-trans-polyprenyl-1,4-benzoquinol => 5-Methoxy-2-methyl-3-(all-trans-polyprenyl)benzene-1,4-diol. S-Adenosyl-L-methionine + 2-Methoxy-6-all-trans-polyprenyl-1,4-benzoquinol <=> S-Adenosyl-L-homocysteine + 5-Methoxy-2-methyl-3-(all-trans-polyprenyl)benzene-1,4-diol (R09737, EC 2.1.1.201). Catalysed by demethylmenaquinone methyltransferase / 2-methoxy-6-polyprenyl-1,4-benzoquinol methylase: I6J39_20770.
- D-Fructose 6-phosphate => D-Mannose 6-phosphate. D-Mannose 6-phosphate <=> D-Fructose 6-phosphate (R00772, EC 5.3.1.8). Catalysed by mannose-6-phosphate isomerase: manA (I6J39_12515).
- D-Mannose 1-phosphate => GDP-mannose. GTP + D-Mannose 1-phosphate <=> Diphosphate + GDP-mannose (R00885, EC 2.7.7.13). Catalysed by mannose-1-phosphate guanylyltransferase: I6J39_12585.
- 7,8-Dihydroneopterin => 6-(Hydroxymethyl)-7,8-dihydropterin. 7,8-Dihydroneopterin <=> Glycolaldehyde + 6-(Hydroxymethyl)-7,8-dihydropterin (R03504, EC 4.1.2.25). Catalysed by 7,8-dihydroneopterin aldolase/epimerase/oxygenase: folB (I6J39_19555).
- 6-(Hydroxymethyl)-7,8-dihydropterin => Dihydropteroate. 6-(Hydroxymethyl)-7,8-dihydropterin + 4-Aminobenzoate <=> Dihydropteroate + H2O (R03066, EC 2.5.1.15). Catalysed by dihydropteroate synthase: folP (I6J39_19565), folP (I6J39_23820).
- 6-Hydroxymethyl-7,8-dihydropterin diphosphate => Dihydropteroate. 6-Hydroxymethyl-7,8-dihydropterin diphosphate + 4-Aminobenzoate <=> Diphosphate + Dihydropteroate (R03067, EC 2.5.1.15). Catalysed by dihydropteroate synthase: folP.
- Dihydropteroate => Dihydrofolate. ATP + Dihydropteroate + L-Glutamate <=> ADP + Orthophosphate + Dihydrofolate (R02237, EC 6.3.2.12, 6.3.2.17). Catalysed by dihydrofolate synthase / folylpolyglutamate synthase: I6J39_10290.
- D-Glucose 1-phosphate => UDP-glucose. UTP + D-Glucose 1-phosphate <=> Diphosphate + UDP-glucose (R00289, EC 2.7.7.9). Catalysed by UTP--glucose-1-phosphate uridylyltransferase: galU (I6J39_13605).
- L-Gulonate => L-Gulono-1,4-lactone. L-Gulono-1,4-lactone + H2O <=> L-Gulonate (R02933, EC 3.1.1.17). Catalysed by gluconolactonase: I6J39_13910.
- 2-Oxo-3-hydroxy-4-phosphobutanoate <=> O-Phospho-4-hydroxy-L-threonine. O-Phospho-4-hydroxy-L-threonine + 2-Oxoglutarate <=> 2-Oxo-3-hydroxy-4-phosphobutanoate + L-Glutamate (R05085, EC 2.6.1.52). Catalysed by phosphoserine aminotransferase: serC (I6J39_20180).
- Pyridoxine phosphate => Pyridoxal phosphate. Pyridoxine phosphate + Oxygen <=> Hydrogen peroxide + Pyridoxal phosphate (R00278, EC 1.4.3.5). Catalysed by pyridoxamine 5'-phosphate oxidase: pdxH (I6J39_20370), I6J39_20605.
- (2S)-2-Phospholactate => (2S)-Lactyl-2-diphospho-5'-guanosine. (2S)-2-Phospholactate + GTP <=> (2S)-Lactyl-2-diphospho-5'-guanosine + Diphosphate (R09397, EC 2.7.7.68). Catalysed by 2-phospho-L-lactate/phosphoenolpyruvate guanylyltransferase: cofC (I6J39_26120).
- (2S)-Lactyl-2-diphospho-5'-guanosine + 7,8-Didemethyl-8-hydroxy-5-deazariboflavin => Coenzyme F420-0. 7,8-Didemethyl-8-hydroxy-5-deazariboflavin + (2S)-Lactyl-2-diphospho-5'-guanosine <=> Coenzyme F420-0 + GMP (R09398, EC 2.7.8.28). Catalysed by LPPG:FO 2-phospho-L-lactate transferase: I6J39_12565.
- D-Glyceraldehyde 3-phosphate => (5-Formylfuran-3-yl)methyl phosphate. (5-Formylfuran-3-yl)methyl phosphate + Orthophosphate + 2 H2O <=> 2 D-Glyceraldehyde 3-phosphate (R10935, EC 4.2.3.153). Catalysed by (5-formylfuran-3-yl)methyl phosphate synthase: I6J39_02775.
- (2R)-O-Phospho-3-sulfolactate => (2R)-3-Sulfolactate. (2R)-O-Phospho-3-sulfolactate + H2O <=> (2R)-3-Sulfolactate + Orthophosphate (R05789, EC 3.1.3.71). Catalysed by 2-phosphosulfolactate phosphatase: I6J39_32440.
- 3-Sulfopyruvate => Sulfoacetaldehyde. 3-Sulfopyruvate <=> Sulfoacetaldehyde + CO2 (R05774, EC 4.1.1.79). Catalysed by sulfopyruvate decarboxylase subunit alpha: I6J39_33875; sulfopyruvate decarboxylase subunit beta: I6J39_33870.
- 3-Aminopropanal => beta-Alanine. 3-Aminopropanal + NAD+ + H2O <=> beta-Alanine + NADH + H+ (R00904, EC 1.2.1.3). Catalysed by aldehyde dehydrogenase (NAD+): I6J39_04430, I6J39_05670, I6J39_08725, I6J39_19450, I6J39_22580.
- 8-Amino-7-(carboxyamino)nonanoate => Dethiobiotin. 8-Amino-7-(carboxyamino)nonanoate + ATP <=> Dethiobiotin + ADP + Orthophosphate (R12934, EC 6.3.3.3). Catalysed by dethiobiotin synthetase: bioD.
- L-Glutamate => gamma-L-Glutamyl-L-cysteine. ATP + L-Glutamate + L-Cysteine <=> ADP + Orthophosphate + gamma-L-Glutamyl-L-cysteine (R00894, EC 6.3.2.2). Catalysed by glutamate---cysteine ligase: egtA (I6J39_32360).
- D-Ribose 5-phosphate + D-Glyceraldehyde 3-phosphate + L-Glutamine => Pyridoxal phosphate. D-Ribose 5-phosphate + D-Glyceraldehyde 3-phosphate + L-Glutamine <=> Pyridoxal phosphate + L-Glutamate + 3 H2O + Orthophosphate (R10089, EC 4.3.3.6). Catalysed by pyridoxal 5'-phosphate synthase pdxS subunit: pdxS (I6J39_04720); pyridoxal 5'-phosphate synthase pdxT subunit: pdxT (I6J39_04715).
- 7,8-Dihydroneopterin 3'-triphosphate => 7,8-Dihydroneopterin. 7,8-Dihydroneopterin 3'-triphosphate + 3 H2O <=> 7,8-Dihydroneopterin + 3 Orthophosphate (R04620, EC 3.1.3.1). Catalysed by alkaline phosphatase D: I6J39_03405, I6J39_08465.
- Chorismate => 4-Amino-4-deoxychorismate. Chorismate + L-Glutamine <=> 4-Amino-4-deoxychorismate + L-Glutamate (R01716, EC 2.6.1.85). Catalysed by para-aminobenzoate synthetase component II: I6J39_16590; para-aminobenzoate synthetase component I: I6J39_04835.
- Phylloquinone => Phylloquinol. Phylloquinone + NADH + H+ <=> Phylloquinol + NAD+ (R03816, EC 1.6.5.2). Catalysed by NAD(P)H dehydrogenase (quinone): wrbA (I6J39_19485); NAD(P)H dehydrogenase (quinone): I6J39_21110, I6J39_24430.
- Heme => Heme O. Heme + H2O + trans,trans-Farnesyl diphosphate <=> Heme O + Diphosphate (R07411, EC 2.5.1.141). Catalysed by heme o synthase: I6J39_06690.
- Heme O => Heme A. Heme O + H2O + 2 Acceptor <=> Heme A + 2 Reduced acceptor (R07412, EC 1.17.99.9). Catalysed by heme a synthase: I6J39_06680.
- GTP => 7,8-Dihydroneopterin 3'-triphosphate. GTP + H2O <=> 7,8-Dihydroneopterin 3'-triphosphate + Formate (R00424, EC 3.5.4.16). Catalysed by GTP cyclohydrolase IA: folE (I6J39_19540), folE (I6J39_34615).
- 4-Methyl-5-(2-phosphooxyethyl)thiazole + 4-Amino-5-hydroxymethyl-2-methylpyrimidine diphosphate => Thiamin monophosphate. 4-Amino-5-hydroxymethyl-2-methylpyrimidine diphosphate + 4-Methyl-5-(2-phosphooxyethyl)thiazole <=> Diphosphate + Thiamin monophosphate (R03223, EC 2.5.1.3). Catalysed by thiamine-phosphate pyrophosphorylase: I6J39_07630.
- Menaquinone => Menaquinol. Menaquinone + H+ + NADH <=> Menaquinol + NAD+ (R02964, EC 1.6.5.2). Catalysed by NAD(P)H dehydrogenase (quinone): wrbA; NAD(P)H dehydrogenase (quinone): I6J39_21110, I6J39_24430.
- NAD+ => NADP+. ATP + NAD+ <=> ADP + NADP+ (R00104, EC 2.7.1.23). Catalysed by NAD+ kinase: I6J39_06090.
- Tetrahydrofolate <=> THF-L-glutamate. ATP + Tetrahydrofolate + L-Glutamate <=> ADP + Orthophosphate + THF-L-glutamate (R00942, EC 6.3.2.17). Catalysed by dihydrofolate synthase / folylpolyglutamate synthase: I6J39_10290.
- 4-Amino-5-hydroxymethyl-2-methylpyrimidine => 4-Amino-2-methyl-5-(phosphooxymethyl)pyrimidine. ATP + 4-Amino-5-hydroxymethyl-2-methylpyrimidine <=> ADP + 4-Amino-2-methyl-5-(phosphooxymethyl)pyrimidine (R03471, EC 2.7.1.49). Catalysed by hydroxymethylpyrimidine/phosphomethylpyrimidine kinase: thiD.
- Enzyme N6-(dihydrolipoyl)lysine <=> Enzyme N6-(lipoyl)lysine. Enzyme N6-(dihydrolipoyl)lysine + NAD+ <=> Enzyme N6-(lipoyl)lysine + NADH + H+ (R07618, EC 1.8.1.4). Catalysed by dihydrolipoyl dehydrogenase: lpdA (I6J39_07980).
- L-Methionine => S-Adenosyl-L-methionine. Orthophosphate + Diphosphate + S-Adenosyl-L-methionine <=> ATP + L-Methionine + H2O (R00177, EC 2.5.1.6). Catalysed by S-adenosylmethionine synthetase: I6J39_04475.
- Nicotinamide => Nicotinate. Nicotinamide + H2O <=> Nicotinate + Ammonia (R01268, EC 3.5.1.19). Catalysed by nicotinamidase/pyrazinamidase: I6J39_11875.
- Nicotinate => Nicotinate D-ribonucleotide. Nicotinate D-ribonucleotide + Diphosphate + ADP + Orthophosphate <=> Nicotinate + 5-Phospho-alpha-D-ribose 1-diphosphate + ATP + H2O + H+ (R01724, EC 6.3.4.21). Catalysed by nicotinate phosphoribosyltransferase: I6J39_11870.
- Cob(I)alamin => Cobamide coenzyme. ATP + Cob(I)alamin <=> Triphosphate + Cobamide coenzyme (R01492, EC 2.5.1.17). Catalysed by cob(I)alamin adenosyltransferase: I6J39_24950; cob(I)alamin adenosyltransferase: cobO.
- 3-(4-Hydroxyphenyl)pyruvate => Homogentisate. 3-(4-Hydroxyphenyl)pyruvate + Oxygen <=> Homogentisate + CO2 (R02521, EC 1.13.11.27). Catalysed by 4-hydroxyphenylpyruvate dioxygenase: hppD (I6J39_11920).
- L-Cysteine => [Enzyme]-S-sulfanylcysteine. [Enzyme]-cysteine + L-Cysteine <=> [Enzyme]-S-sulfanylcysteine + L-Alanine (R07460, EC 2.8.1.7). Catalysed by cysteine desulfurase: I6J39_07870, I6J39_25600.
- Octanoic acid => [Lipoyl-carrier protein E2]-N6-octanoyl-L-lysine. ATP + Octanoic acid + Lipoyl-carrier protein E2 <=> [Lipoyl-carrier protein E2]-N6-octanoyl-L-lysine + AMP + Diphosphate (R12429, EC 6.3.1.20). Catalysed by lipoate---protein ligase: I6J39_29895.
- THF-polyglutamate <=> THF-polyglutamate. ATP + THF-polyglutamate(n) + L-Glutamate <=> ADP + Orthophosphate + THF-polyglutamate(n+1) (R04241, EC 6.3.2.17). Catalysed by dihydrofolate synthase / folylpolyglutamate synthase: I6J39_10290.

Other genes on the map
- folK (I6J39_19550): 2-amino-4-hydroxy-6-hydroxymethyldihydropteridine diphosphokinase [K00950; EC 2.7.6.3]

Modules complete in this genome
- Riboflavin biosynthesis, plants and bacteria, GTP => riboflavin/FMN/FAD (M00125)
- Adenine ribonucleotide biosynthesis, IMP => ADP,ATP (M00049)
- Pyrimidine ribonucleotide biosynthesis, UMP => UDP/UTP,CDP/CTP (M00052)
- NAD biosynthesis, aspartate => quinolinate => NAD (M00115)
- Coenzyme A biosynthesis, pantothenate => CoA (M00120)
- Heme biosynthesis, plants and bacteria, glutamate => heme (M00121)
- Cobalamin biosynthesis, cobyrinate a,c-diamide => cobalamin (M00122)
- Biotin biosynthesis, pimeloyl-ACP/CoA => biotin (M00123)
- Siroheme biosynthesis, glutamyl-tRNA => siroheme (M00846)
- Heme biosynthesis, bacteria, glutamyl-tRNA => coproporphyrin III => heme (M00926)
- Pyridoxal phosphate biosynthesis, R5P + glyceraldehyde-3P + glutamine => pyridoxal-P (M00916)
- Menaquinone biosynthesis, futalosine pathway (M00930)
